Novobiocin biosynthesis in Streptomyces violaceusniger Tu 4113
Subsystem of Path2Models BMID000000140277, a genome-scale metabolic model of Streptomyces violaceusniger Tu 4113. It holds 2 reactions and 9 genes.
The model assigns no subsystems; reactions are grouped by the KEGG pathway of their KEGG reaction, so a group may be only a fragment of its pathway. Arrows are two-way because the pipeline did not curate directions.

- 2-oxoglutarate + L-tyrosine zwitterion <=> 3-(4-hydroxyphenyl)pyruvate + L-glutamate in the intracellular. L-tyrosine:2-oxoglutarate aminotransferase (EC 2.6.1.1, 2.6.1.5, 2.6.1.57, 2.6.1.9), encoded by Strvi_5135 or Strvi_6945 or Strvi_7134 or Strvi_9177 or MetaCyc_GHK6_8611_MONOMER.
- prephenate + NAD(+) <=> NADH(2-) + CO(2) + 3-(4-hydroxyphenyl)pyruvate in the intracellular. Prephenate:NAD+ oxidoreductase(decarboxylating) (EC 1.3.1.12, 1.3.1.43, 1.3.1.52), encoded by Strvi_6849 or Strvi_8791 or MetaCyc_GHK6_6647_MONOMER or MetaCyc_GHK6_8612_MONOMER.